Nitrotoluene degradation - Pantoea sp. SOD02
KEGG pathway panz00633
Organism: Pantoea sp. SOD02 (Prokaryotes > Bacteria > Enterobacteria > Pantoea)
Derived from the reference map by orthology, which does not show that the pathway is active here.
Only part of this genome's gene assignments is listed here.
Class: Metabolism > Xenobiotics biodegradation and metabolism

## Reactions
Trinitrotoluene => 4-Hydroxylamino-2,6-dinitrotoluene. Trinitrotoluene + 2 NADPH + 2 H+ <=> 4-Hydroxylamino-2,6-dinitrotoluene + 2 NADP+ + H2O (R08014, EC 1.-.-.-). Catalysed by nitroreductase: nfsA (NR302_06690); nitroreductase / dihydropteridine reductase: nfsB (NR302_22925).
Trinitrotoluene => 4-Hydroxylamino-2,6-dinitrotoluene. Trinitrotoluene + 2 NADH + 2 H+ <=> 4-Hydroxylamino-2,6-dinitrotoluene + 2 NAD+ + H2O (R08017, EC 1.-.-.-). Catalysed by nitroreductase: nfsA; nitroreductase / dihydropteridine reductase: nfsB.
Trinitrotoluene => 2-Hydroxylamino-4,6-dinitrotoluene. Trinitrotoluene + 2 NADH + 2 H+ <=> 2-Hydroxylamino-4,6-dinitrotoluene + 2 NAD+ + H2O (R08042, EC 1.-.-.-). Catalysed by nitroreductase: nfsA; nitroreductase / dihydropteridine reductase: nfsB.
